Organism: Bos taurus
Category: Metabolic
Propagated by homology from PW018570

Description:
A triglyceride (TG, triacylglycerol, TAG, or triacylglyceride) is an ester derived from glycerol and three fatty acids. Triglycerides are the main constituents of body fat in humans and other animals, as well as vegetable fat. They are also present in the blood to enable the bidirectional transference of adipose fat and blood glucose from the liver, and are a major component of human skin oils (Wikipedia). De novo biosynthesis of triglycerides is also known as the phosphatidic acid pathway, and it is mainly associated with the liver and adipose tissue. All membrane-localized enzymes are coloured dark green in the image. First, dihydroxyacetone phosphate (or glycerone phosphate) from glycolysis is used by the cytosolic enzyme glycerol-3-phosphate dehydrogenase [NAD(+)] to synthesize sn-glycerol 3-phosphate. Second, the mitochondrial outer membrane enzyme glycerol-3-phosphate acyltransferase esterifies an acyl-group to the sn-1 position of sn-glycerol 3-phosphate to form 1-acyl-sn-glycerol 3-phosphate (lysophosphatidic acid or LPA). The next three steps are localized to the endoplasmic reticulum membrane. The enzyme 1-acyl-sn-glycerol-3-phosphate acyltransferase converts LPA into phosphatidic acid (1,2-diacyl-sn-glycerol 3-phosphate) by esterifying an acyl-group to the sn-2 position of the glycerol backbone. Next, magnesium-dependent phosphatidate phosphatase catalyzes the conversion of phosphatidic acid into diacylglycerol. Last, the enzyme diacylglycerol O-acyltransferase synthesizes triacylglycerol from diacylglycerol and a fatty acyl-CoA.

Steps:
1. NADH + Dihydroxyacetone phosphate + Hydrogen Ion => NAD + Glycerol 3-phosphate; catalyst: Glycerol-3-phosphate dehydrogenase [NAD(+)], cytoplasmic (GPD1)
2. Palmityl-CoA + Glycerol 3-phosphate => Coenzyme A + LPA(16:0/0:0); catalyst: Dihydroxyacetone phosphate acyltransferase (GNPAT)
3. Transport: LPA(16:0/0:0) [Mitochondrial Outer Membrane] => LPA(16:0/0:0) [Endoplasmic Reticulum Membrane]
4. Eicosanoyl-CoA + LPA(16:0/0:0) => Coenzyme A + PA(16:0/20:0); catalyst: 1-acyl-sn-glycerol-3-phosphate acyltransferase alpha (AGPAT1)
5. Water + PA(16:0/20:0) => DG(16:0/20:0/0:0) + Phosphate; catalyst: Lipin 1 (LPIN1)
6. Tetracosanoyl-CoA + DG(16:0/20:0/0:0) => Coenzyme A + TG(16:0/20:0/24:0); catalyst: Diacylglycerol O-acyltransferase 1 (DGAT1)

Linked pathways:
Glycolysis via Dihydroxyacetone phosphate

Proteins:
Glycerol-3-phosphate dehydrogenase [NAD(+)], cytoplasmic (GPD1, Q5EA88); Dihydroxyacetone phosphate acyltransferase (GNPAT, A4IF87); Lipin 1 (LPIN1, E1BPE8); Diacylglycerol O-acyltransferase 1 (DGAT1, Q8MK44); 1-acyl-sn-glycerol-3-phosphate acyltransferase alpha (AGPAT1, Q95JH2)

Metabolites:
Coenzyme A; DG(16:0/20:0/0:0); Dihydroxyacetone phosphate; Eicosanoyl-CoA; Glycerol 3-phosphate; Hydrogen Ion; LPA(16:0/0:0); NAD; NADH; PA(16:0/20:0); Palmityl-CoA; Phosphate; TG(16:0/20:0/24:0); Tetracosanoyl-CoA; Water

References:
PMID 8944226

Pathway: De Novo Triacylglycerol Biosynthesis TG(16:0/20:0/24:0) (SMP0074084, PW075100)